Methionine Metabolism in an organism or community that the file does not name
Subsystem of SRR9206076.asm1 (Gibbons-Lab/2021_microbiome_course_data), a genome-scale metabolic model of an organism or community that the file does not name. It holds 27 reactions and 19 genes.
The model file names no subsystems; reactions are grouped by the subsystem or pathway that their identifiers have in BiGG, VMH, KEGG or MetaCyc, so a group may be only a fragment of its pathway.

- 1,2-Dihydroxy-5-(methylthio)pent-1-en-3-one + O2 → 4-Methylthio-2-oxobutanoate + Formate + H+ in the cytosol. Acireductone dioxygenase (EC 1.13.11.54), no gene assigned. Rhea 24504, 24505; KEGG R07364; MetaNetX MNXR95227.
- 4-Methylthio-2-oxobutanoate + L-Glutamate ⇌ 2-Oxoglutarate + H+ + L-Methionine in the cytosol. Methionine transaminase (EC 2.6.1.5, 2.6.1.57), encoded by k141_166_101 or k141_260_11. Rhea 25796, 25797; KEGG R07396; MetaNetX MNXR95923.
- ATP + H2O + L-Methionine → S-Adenosyl-L-methionine + Phosphate + Diphosphate in the cytosol. Methionine adenosyltransferase (EC 2.5.1.6), encoded by k141_127_50. Rhea 21080, 21081; KEGG R00177; MetaNetX MNXR101407.
- S-Adenosyl-L-methionine + Cytosine ⇌ 5-Methylcytosine + S-Adenosyl-L-homocysteine + H+ in the cytosol. Cytosine 5 methyltransferase (EC 2.1.1.37), no gene assigned. MetaNetX MNXR97062.
- S-Adenosyl-L-homocysteine + H2O → Adenine + S-Ribosyl-L-homocysteine in the cytosol. S-adenosylhomocysteine nucleosidase (EC 3.2.2.9), encoded by k141_279_11. Rhea 17805, 17806; KEGG R00194; MetaNetX MNXR95625.
- S-Adenosyl-L-homocysteine + H2O ⇌ Adenosine + L-Homocysteine in the cytosol. Adenosylhomocysteinase (EC 3.3.1.1), encoded by k141_439_80. Rhea 21708, 21709; KEGG R00192; MetaNetX MNXR95492.
- L-Homocysteine + L-Serine → L-Cystathionine + H2O in the cytosol. Cystathionine beta synthase (EC 4.2.1.22), encoded by k141_318_49 or k141_39_7. Rhea 10112, 10113; KEGG R01290; MetaNetX MNXR97019.
- L-Cystathionine + H2O → 2-Oxobutanoate + L-Cysteine + Ammonium in the cytosol. Cystathionine g lyase (EC 4.4.1.1), encoded by k141_299_29 or k141_392_22. Rhea 14005, 14006; KEGG R01001; MetaNetX MNXR97012.
- O Acetyl L homoserine + L-Cysteine ⇌ Acetate + L-Cystathionine + H+ in the cytosol. Metb1 (rev) (EC 2.5.1.48), encoded by k141_392_22. Rhea 30931, 30932; KEGG R03217; MetaNetX MNXR95637.
- Acetate + H+ + L-Homocysteine + Sulfite + Oxidized thioredoxin → O Acetyl L homoserine + Reduced thioredoxin + Thiosulfate in the cytosol. HCYSS2, encoded by k141_392_22.
- O Acetyl L homoserine + Methanethiol → Acetate + H+ + L-Methionine in the cytosol. O acetylhomoserine  thiol  lyase (EC 2.5.1.49), encoded by k141_392_22 or (k141_299_29 and k141_318_49). Rhea 10048, 10049; KEGG R00651; MetaNetX MNXR95634.
- H2O + L-Methionine → 2-Oxobutanoate + Methanethiol + Ammonium in the cytosol. Methionine g lyase (EC 4.4.1.11), encoded by k141_392_22. Rhea 23800, 23801; KEGG R00654; MetaNetX MNXR101474.
- Hydrogen peroxide + L-Methionine → H2O + L-Methionine Sulfoxide in the cytosol. Methionine oxidation (spontaneous), spontaneous (no gene). MetaNetX MNXR101479.
- L-Methionine Sulfoxide + Reduced thioredoxin → H2O + L-Methionine + Oxidized thioredoxin in the cytosol. L-methionine-S-oxide reductase (EC 1.8.4.13, 1.8.4.14), encoded by k141_317_13 or k141_392_130 or (k141_317_13 and k141_350_45) or (k141_317_13 and k141_392_130) or (k141_318_7 and k141_350_45) or (k141_318_7 and k141_392_130). KEGG R02025; MetaNetX MNXR101484.
- Hydrogen peroxide + L-Methionine → H2O + L-methionine-R-sulfoxide in the cytosol. Methionine oxidation 2 (spontaneous), spontaneous (no gene). MetaNetX MNXR138590.
- L-methionine-R-sulfoxide + Reduced thioredoxin → H2O + L-Methionine + Oxidized thioredoxin in the cytosol. L-methionine-R-sulfoxide reductase (EC 1.8.4.14), encoded by k141_317_13 or k141_392_130 or (k141_317_13 and k141_350_45) or (k141_317_13 and k141_392_130) or (k141_318_7 and k141_350_45) or (k141_318_7 and k141_392_130). KEGG R07608; MetaNetX MNXR138594.
- L-Homocysteine + 5 Methyltetrahydropteroyltri L glutamate C25H36N8O12 ⇌ Tetrahydropteroyltri L glutamate C24H34N8O12 + L-Methionine in the cytosol. MS_1, encoded by k141_251_70.
- O Acetyl L homoserine + Hydrogen sulfide → Acetate + H+ + L-Homocysteine in the cytosol. O acetylhomoserine  thiol  lyase (EC 2.5.1.49), encoded by k141_299_29 or k141_392_22. Rhea 27822, 27823; KEGG R01287; MetaNetX MNXR95631.
- S-Adenosyl-L-methionine + L-Homocysteine → S-Adenosyl-L-homocysteine + H+ + L-Methionine in the cytosol. Homocysteine S-methyltransferase (EC 2.1.1.10), encoded by k141_279_17 or k141_350_85. Rhea 21820, 21821; KEGG R00650; MetaNetX MNXR100577.
- 5-Methyltetrahydrofolate + L-Homocysteine → H+ + L-Methionine + 5,6,7,8-Tetrahydrofolate in the cytosol. Methionine synthase (EC 2.1.1.13), encoded by k141_350_85. Rhea 11172, 11173; KEGG R00946; MetaNetX MNXR101481.
- Hydrogen sulfide + O-Succinyl-L-homoserine ⇌ L-Homocysteine + Succinate + H+ in the cytosol. O succinylhomoserine lyase  H2S (EC 2.5.1.-, 2.5.1.48), encoded by k141_299_29 or k141_392_22. Rhea 27826, 27827; KEGG R01288; MetaNetX MNXR104382.
- Hydrogen sulfide + O-Succinyl-L-homoserine ⇌ H+ + L-Homocysteine + Succinate in the cytosol. O-succinylhomoserine lyase (H2S) (EC 2.5.1.-, 2.5.1.48), encoded by k141_392_22. Rhea 27826, 27827; KEGG R01288; MetaNetX MNXR104382.
- L-Cystathionine + H2O → L-Homocysteine + Ammonium + Pyruvate in the cytosol. Cystathionine b-lyase (EC 4.4.1.8), encoded by k141_125_113 or k141_392_22 or k141_412_6. Rhea 13965, 13966; KEGG R01286; MetaNetX MNXR96469.
- L-Cysteine + O-Succinyl-L-homoserine → L-Cystathionine + H+ + Succinate in the cytosol. O-succinylhomoserine lyase (L-cysteine) (EC 2.5.1.48), encoded by k141_299_29 or k141_392_22. Rhea 20397, 20398; KEGG R03260; MetaNetX MNXR104380.
- Acetyl-CoA + L-Homoserine → O Acetyl L homoserine + CoA in the cytosol. Homoserine O trans acetylase (EC 2.3.1.31), encoded by k141_260_13 or k141_392_22. Rhea 13701, 13702; KEGG R01776; MetaNetX MNXR100736.
- L-Homoserine + Succinyl-CoA → CoA + O-Succinyl-L-homoserine in the cytosol. Homoserine O-succinyltransferase (EC 2.3.1.46), encoded by k141_260_13. Rhea 22008, 22009; KEGG R01777; MetaNetX MNXR100741.
- H2O + O-Succinyl-L-homoserine → 2-Oxobutanoate + H+ + Ammonium + Succinate in the cytosol. O succinylhomoserine lyase  elimination   reversible (EC 2.5.1.48, 4.2.99.9), encoded by k141_299_29 or k141_392_22. KEGG R00999; MetaNetX MNXR104384.

Genes: k141_279_11, k141_439_80, k141_392_22, k141_299_29, k141_318_49, k141_166_101, k141_260_11, k141_125_113, k141_412_6, k141_39_7, k141_279_17, k141_350_85, k141_260_13, k141_127_50, k141_317_13, k141_392_130, k141_350_45, k141_318_7, k141_251_70